Reactions with no subsystem in Komagataella phaffii GS115 (part 17 of 117)
Subsystem of modelPP_COL (edkerk/pcSecYeastSpecies), a genome-scale metabolic model of Komagataella phaffii GS115. It holds 18080 reactions and 849 genes.

reaction | equation | compartment | EC | gene rule | PMID
PAS chr2-1 0235 M9 cycle accumulation | PAS_chr2-1_0235_M9_misf -> PAS_chr2-1_0235_M9_misf2 | endoplasmic reticulum | - | - | -
PAS chr2-1 0235 M9 cycle accumulation sec acc kar2p complex | 140 ATP + 140 H2O + PAS_chr2-1_0235_M9_misf2 -> 140 ADP + 140 Phosphate + 140 H+ + PAS_chr2-1_0235_M9_misfolding_acc | endoplasmic reticulum | - | - | -
PAS_chr2-1_0256_ERNG_NG_OSTC_complex ER N-glycosylation | (Glc)3(GlcNAc)2(Man)9(PP-Dol)1 + PAS_chr2-1_0256 -> Dolichyl phosphate + PAS_chr2-1_0256_G3M9 | endoplasmic reticulum | - | - | -
PAS_chr2-1_0256_ERNG_FLI_NG_Cwh41p_complex ER Glycan trimming I | H2O + PAS_chr2-1_0256_G3M9 -> D-Glucose + PAS_chr2-1_0256_G2M9 | endoplasmic reticulum | - | - | -
PAS_chr2-1_0256_ERNG_FLII_NG_Rot2p_complex ER Glycan trimming II | H2O + PAS_chr2-1_0256_G2M9 -> D-Glucose + PAS_chr2-1_0256_G1M9 | endoplasmic reticulum | - | - | -
PAS_chr2-1_0256_ERNG_FLIII_NG_Rot2p_complex ER Glycan trimming III | H2O + PAS_chr2-1_0256_G1M9 -> D-Glucose + PAS_chr2-1_0256_M9 | endoplasmic reticulum | - | - | -
PAS_chr2-1_0256_ERNG_FLIV_NG_Mns1p_complex ER demanosylation I | H2O + PAS_chr2-1_0256_M9 -> D-Mannose + PAS_chr2-1_0256_M8 | endoplasmic reticulum | - | - | -
PAS_chr2-1_0256_M8_COPII_TransM_ERGL1B_sec_Sec12p_Sar1p_Sec23p_Sec24p_Bet1p_Bos1p_complex Pre budding complex forming for soluble proteins | H2O + GTP + PAS_chr2-1_0256_M8 -> Phosphate + H+ + GDP + PAS_chr2-1_0256_M8_COP_coated | endoplasmic reticulum | - | - | -
PAS_chr2-1_0256_M8_COPII_TransM_ERGL1B_sec_Sec12p_Sar1p_Shl23p_Lst1p_Bet1p_Bos1p_complex Pre budding complex forming for soluble proteins | H2O + GTP + PAS_chr2-1_0256_M8 -> Phosphate + H+ + GDP + PAS_chr2-1_0256_M8_COP_coated | endoplasmic reticulum | - | - | -
PAS chr2-1 0256 M9 ERAD misfold sec Kar2p complex | 19 ATP + 19 H2O + PAS_chr2-1_0256_M9 -> 19 ADP + 19 Phosphate + 19 H+ + PAS_chr2-1_0256_M9_misf | endoplasmic reticulum | - | - | -
PAS chr2-1 0256 M9 ERAD2B | PAS_chr2-1_0256_M9_misf -> PAS_chr2-1_0256_M9_misf_G1 | endoplasmic reticulum | - | - | -
PAS_chr2-1_0256_M9_ER demanosylation_s_ERAD3A_sec_Mns1p_complex | H2O + PAS_chr2-1_0256_M9_misf_G1 -> D-Mannose + PAS_chr2-1_0256_M9_misf_G2 | endoplasmic reticulum | - | - | -
PAS_chr2-1_0256_M9_ERNG_FL_NG_Htm1p_Pdi1P complex ER demanosylation | H2O + PAS_chr2-1_0256_M9_misf_G2 -> D-Mannose + PAS_chr2-1_0256_M9_misf_G3 | endoplasmic reticulum | - | - | -
PAS chr2-1 0256 M9 GPImisfoldII | PAS_chr2-1_0256_M9_misf_G3 -> PAS_chr2-1_0256_M9_misf_G4 | endoplasmic reticulum | - | - | -
PAS chr2-1 0256 M9 sec Ubc6p Ubc7p Hrd1p Hrd3p Der1p complex | PAS_chr2-1_0256_M9_misf_G4 -> PAS_chr2-1_0256_M9_misf_G5 | endoplasmic reticulum | - | - | -
PAS chr2-1 0256 M9 ERADM2 sec Ubc6p Ubc7p Doa10p complex | PAS_chr2-1_0256_M9_misf_G4 -> PAS_chr2-1_0256_M9_misf_G5 | endoplasmic reticulum | - | - | -
PAS chr2-1 0256 M9 cycle accumulation | PAS_chr2-1_0256_M9_misf -> PAS_chr2-1_0256_M9_misf2 | endoplasmic reticulum | - | - | -
PAS chr2-1 0256 M9 cycle accumulation sec acc kar2p complex | 190 ATP + 190 H2O + PAS_chr2-1_0256_M9_misf2 -> 190 ADP + 190 Phosphate + 190 H+ + PAS_chr2-1_0256_M9_misfolding_acc | endoplasmic reticulum | - | - | -
PAS_chr2-1_0263_ERNG_NG_OSTC_complex ER N-glycosylation | 3 (Glc)3(GlcNAc)2(Man)9(PP-Dol)1 + PAS_chr2-1_0263 -> 3 Dolichyl phosphate + PAS_chr2-1_0263_G3M9 | endoplasmic reticulum | - | - | -
PAS_chr2-1_0263_ERNG_FLI_NG_Cwh41p_complex ER Glycan trimming I | 3 H2O + PAS_chr2-1_0263_G3M9 -> 3 D-Glucose + PAS_chr2-1_0263_G2M9 | endoplasmic reticulum | - | - | -
PAS_chr2-1_0263_ERNG_FLII_NG_Rot2p_complex ER Glycan trimming II | 3 H2O + PAS_chr2-1_0263_G2M9 -> 3 D-Glucose + PAS_chr2-1_0263_G1M9 | endoplasmic reticulum | - | - | -
PAS_chr2-1_0263_ERNG_FLIII_NG_Rot2p_complex ER Glycan trimming III | 3 H2O + PAS_chr2-1_0263_G1M9 -> 3 D-Glucose + PAS_chr2-1_0263_M9 | endoplasmic reticulum | - | - | -
PAS_chr2-1_0263_ERNG_FLIV_NG_Mns1p_complex ER demanosylation I | 3 H2O + PAS_chr2-1_0263_M9 -> 3 D-Mannose + PAS_chr2-1_0263_M8 | endoplasmic reticulum | - | - | -
PAS_chr2-1_0263_M8_COPII_TransM_ERGL1B_sec_Sec12p_Sar1p_Sec23p_Sec24p_Bet1p_Bos1p_complex Pre budding complex forming for soluble proteins | H2O + GTP + PAS_chr2-1_0263_M8 -> Phosphate + H+ + GDP + PAS_chr2-1_0263_M8_COP_coated | endoplasmic reticulum | - | - | -
PAS_chr2-1_0263_M8_COPII_TransM_ERGL1B_sec_Sec12p_Sar1p_Shl23p_Lst1p_Bet1p_Bos1p_complex Pre budding complex forming for soluble proteins | H2O + GTP + PAS_chr2-1_0263_M8 -> Phosphate + H+ + GDP + PAS_chr2-1_0263_M8_COP_coated | endoplasmic reticulum | - | - | -
PAS chr2-1 0263 M9 ERAD misfold sec Kar2p complex | 44 ATP + 44 H2O + PAS_chr2-1_0263_M9 -> 44 ADP + 44 Phosphate + 44 H+ + PAS_chr2-1_0263_M9_misf | endoplasmic reticulum | - | - | -
PAS chr2-1 0263 M9 ERAD2B | PAS_chr2-1_0263_M9_misf -> PAS_chr2-1_0263_M9_misf_G1 | endoplasmic reticulum | - | - | -
PAS_chr2-1_0263_M9_ER demanosylation_s_ERAD3A_sec_Mns1p_complex | 3 H2O + PAS_chr2-1_0263_M9_misf_G1 -> 3 D-Mannose + PAS_chr2-1_0263_M9_misf_G2 | endoplasmic reticulum | - | - | -
PAS_chr2-1_0263_M9_ERNG_FL_NG_Htm1p_Pdi1P complex ER demanosylation | 3 H2O + PAS_chr2-1_0263_M9_misf_G2 -> 3 D-Mannose + PAS_chr2-1_0263_M9_misf_G3 | endoplasmic reticulum | - | - | -
PAS chr2-1 0263 M9 GPImisfoldII | PAS_chr2-1_0263_M9_misf_G3 -> PAS_chr2-1_0263_M9_misf_G4 | endoplasmic reticulum | - | - | -
PAS chr2-1 0263 M9 sec Ubc6p Ubc7p Hrd1p Hrd3p Der1p complex | PAS_chr2-1_0263_M9_misf_G4 -> PAS_chr2-1_0263_M9_misf_G5 | endoplasmic reticulum | - | - | -
PAS chr2-1 0263 M9 ERADM2 sec Ubc6p Ubc7p Doa10p complex | PAS_chr2-1_0263_M9_misf_G4 -> PAS_chr2-1_0263_M9_misf_G5 | endoplasmic reticulum | - | - | -
PAS chr2-1 0263 M9 cycle accumulation | PAS_chr2-1_0263_M9_misf -> PAS_chr2-1_0263_M9_misf2 | endoplasmic reticulum | - | - | -
PAS chr2-1 0263 M9 cycle accumulation sec acc kar2p complex | 440 ATP + 440 H2O + PAS_chr2-1_0263_M9_misf2 -> 440 ADP + 440 Phosphate + 440 H+ + PAS_chr2-1_0263_M9_misfolding_acc | endoplasmic reticulum | - | - | -
Phosphatidylinositol glycan | Dolichyl phosphate D-mannose + G00145 -> Dolichyl phosphate + H+ + G00146 | endoplasmic reticulum | - | PAS_chr3_0929 | -
Phosphatidylinositol glycan | Dolichyl phosphate D-mannose + G00145 -> Dolichyl phosphate + H+ + G00146 | endoplasmic reticulum | - | PAS_chr3_0882 | -
Phosphatidylinositol glycan | Dolichyl phosphate D-mannose + G00145 -> Dolichyl phosphate + H+ + G00146 | endoplasmic reticulum | - | PAS_chr3_0620 | -
Phosphatidylinositol glycan | Dolichyl phosphate D-mannose + G00145 -> Dolichyl phosphate + H+ + G00146 | endoplasmic reticulum | - | PAS_chr3_0999 | -
Phosphatidylinositol glycan | Dolichyl phosphate D-mannose + G00145 -> Dolichyl phosphate + H+ + G00146 | endoplasmic reticulum | - | PAS_chr3_0386 | -
Phosphatidylinositol glycan | Dolichyl phosphate D-mannose + G00145 -> Dolichyl phosphate + H+ + G00146 | endoplasmic reticulum | - | PAS_chr2-2_0036 | -
Phosphatidylinositol glycan | Dolichyl phosphate D-mannose + G00145 -> Dolichyl phosphate + H+ + G00146 | endoplasmic reticulum | - | PAS_chr2-2_0039 | -
Phosphatidylinositol glycan | Dolichyl phosphate D-mannose + G00145 -> Dolichyl phosphate + H+ + G00146 | endoplasmic reticulum | - | PAS_chr4_0471 | -
Phosphatidylinositol glycan | Dolichyl phosphate D-mannose + G00145 -> Dolichyl phosphate + H+ + G00146 | endoplasmic reticulum | - | PAS_chr4_0451 | -
Phosphatidylinositol glycan | Dolichyl phosphate D-mannose + G00145 -> Dolichyl phosphate + H+ + G00146 | endoplasmic reticulum | - | PAS_chr2-1_0549 | -
Phosphatidylinositol glycan | Dolichyl phosphate D-mannose + G00145 -> Dolichyl phosphate + H+ + G00146 | endoplasmic reticulum | - | PAS_chr4_0450 | -
Phosphatidylinositol glycan | Dolichyl phosphate D-mannose + G00145 -> Dolichyl phosphate + H+ + G00146 | endoplasmic reticulum | - | PAS_chr1-4_0696 | -
Phosphatidylinositol glycan | Dolichyl phosphate D-mannose + G00145 -> Dolichyl phosphate + H+ + G00146 | endoplasmic reticulum | - | PAS_chr1-4_0475 | -
Phosphatidylinositol glycan | Dolichyl phosphate D-mannose + G00145 -> Dolichyl phosphate + H+ + G00146 | endoplasmic reticulum | - | PAS_c034_0037 | -
Phosphatidylinositol glycan | Dolichyl phosphate D-mannose + G00147 -> Dolichyl phosphate + H+ + G00148 | endoplasmic reticulum | - | PAS_chr3_0929 | -
Phosphatidylinositol glycan | Dolichyl phosphate D-mannose + G00147 -> Dolichyl phosphate + H+ + G00148 | endoplasmic reticulum | - | PAS_chr3_0882 | -
Phosphatidylinositol glycan | Dolichyl phosphate D-mannose + G00147 -> Dolichyl phosphate + H+ + G00148 | endoplasmic reticulum | - | PAS_chr3_0620 | -
Phosphatidylinositol glycan | Dolichyl phosphate D-mannose + G00147 -> Dolichyl phosphate + H+ + G00148 | endoplasmic reticulum | - | PAS_chr3_0999 | -
Phosphatidylinositol glycan | Dolichyl phosphate D-mannose + G00147 -> Dolichyl phosphate + H+ + G00148 | endoplasmic reticulum | - | PAS_chr3_0386 | -
Phosphatidylinositol glycan | Dolichyl phosphate D-mannose + G00147 -> Dolichyl phosphate + H+ + G00148 | endoplasmic reticulum | - | PAS_chr2-2_0036 | -
Phosphatidylinositol glycan | Dolichyl phosphate D-mannose + G00147 -> Dolichyl phosphate + H+ + G00148 | endoplasmic reticulum | - | PAS_chr2-2_0039 | -
Phosphatidylinositol glycan | Dolichyl phosphate D-mannose + G00147 -> Dolichyl phosphate + H+ + G00148 | endoplasmic reticulum | - | PAS_chr4_0471 | -
Phosphatidylinositol glycan | Dolichyl phosphate D-mannose + G00147 -> Dolichyl phosphate + H+ + G00148 | endoplasmic reticulum | - | PAS_chr4_0451 | -
Phosphatidylinositol glycan | Dolichyl phosphate D-mannose + G00147 -> Dolichyl phosphate + H+ + G00148 | endoplasmic reticulum | - | PAS_chr2-1_0549 | -
Phosphatidylinositol glycan | Dolichyl phosphate D-mannose + G00147 -> Dolichyl phosphate + H+ + G00148 | endoplasmic reticulum | - | PAS_chr4_0450 | -
Phosphatidylinositol glycan | Dolichyl phosphate D-mannose + G00147 -> Dolichyl phosphate + H+ + G00148 | endoplasmic reticulum | - | PAS_chr1-4_0696 | -
Phosphatidylinositol glycan | Dolichyl phosphate D-mannose + G00147 -> Dolichyl phosphate + H+ + G00148 | endoplasmic reticulum | - | PAS_chr1-4_0475 | -
Phosphatidylinositol glycan | Dolichyl phosphate D-mannose + G00147 -> Dolichyl phosphate + H+ + G00148 | endoplasmic reticulum | - | PAS_chr1-4_0417 | -
Phosphatidylinositol glycan | Dolichyl phosphate D-mannose + G00147 -> Dolichyl phosphate + H+ + G00148 | endoplasmic reticulum | - | PAS_c034_0037 | -
dolichyl-phosphate-mannose-protein mannosyltransferase | Dolichyl phosphate D-mannose -> Dolichyl phosphate + H+ + (Man)1 (Ser/Thr)1 | endoplasmic reticulum | - | PAS_chr2-1_0256 | -
dummyER_DSB_GPI_G6_OG_M1_ERNG_NG_OSTC_complex ER N-glycosylation | 0.128486 (Glc)3(GlcNAc)2(Man)9(PP-Dol)1 + dummyER_DSB_GPI_G6_OG_M1 -> 0.128486 Dolichyl phosphate + dummyER_DSB_GPI_G6_OG_M1_G3M9 | endoplasmic reticulum | - | - | -
dummyER_DSB_GPI_G6_OG_M1_ERNG_FLI_NG_Cwh41p_complex ER Glycan trimming I | 0.128486 H2O + dummyER_DSB_GPI_G6_OG_M1_G3M9 -> 0.128486 D-Glucose + dummyER_DSB_GPI_G6_OG_M1_G2M9 | endoplasmic reticulum | - | - | -
dummyER_DSB_GPI_G6_OG_M1_ERNG_FLII_NG_Rot2p_complex ER Glycan trimming II | 0.128486 H2O + dummyER_DSB_GPI_G6_OG_M1_G2M9 -> 0.128486 D-Glucose + dummyER_DSB_GPI_G6_OG_M1_G1M9 | endoplasmic reticulum | - | - | -
dummyER_DSB_GPI_G6_OG_M1_ERNG_FLIII_NG_Rot2p_complex ER Glycan trimming III | 0.128486 H2O + dummyER_DSB_GPI_G6_OG_M1_G1M9 -> 0.128486 D-Glucose + dummyER_DSB_GPI_G6_OG_M1_M9 | endoplasmic reticulum | - | - | -
dummyER_DSB_GPI_G6_OG_M1_ERNG_FLIV_NG_Mns1p_complex ER demanosylation I | 0.128486 H2O + dummyER_DSB_GPI_G6_OG_M1_M9 -> 0.128486 D-Mannose + dummyER_DSB_GPI_G6_OG_M1_M8 | endoplasmic reticulum | - | - | -
dummyER_DSB_GPI_G6_OG_M1_M8_COPII_GPI_ERGL1C_sec_Sec12p_Sar1p_Sec23p_Sec24p_Emp24p_Erp1p_Erp2p_Erv25p_Bos1p_Bet1p_complex Pre budding complex forming for GPI-anchored proteins | H2O + GTP + dummyER_DSB_GPI_G6_OG_M1_M8 -> Phosphate + H+ + GDP + dummyER_DSB_GPI_G6_OG_M1_M8_GPI_G1_COP | endoplasmic reticulum | - | - | -
dummyER_DSB_GPI_G6_OG_M1_M8_COPII_GPI_ERGL1C_sec_Sec12p_Sar1p_Shl23p_Lst1p_Emp24p_Erp1p_Erp2p_Erv25p_Bos1p_Bet1p_complex Pre budding complex forming for GPI-anchored proteins | H2O + GTP + dummyER_DSB_GPI_G6_OG_M1_M8 -> Phosphate + H+ + GDP + dummyER_DSB_GPI_G6_OG_M1_M8_GPI_G1_COP | endoplasmic reticulum | - | - | -
dummyER DSB GPI G6 OG M1 M9 ERAD misfold sec Kar2p complex | dummyER_DSB_GPI_G6_OG_M1_M9 -> dummyER_DSB_GPI_G6_OG_M1_M9_misf | endoplasmic reticulum | - | - | -
dummyER DSB GPI G6 OG M1 M9 ERAD2A sec Pdi1p complex | 0.0226107 Reduced glutathione + dummyER_DSB_GPI_G6_OG_M1_M9_misf -> 0.0226107 H+ + 0.0113053 Oxidized glutathione + dummyER_DSB_GPI_G6_OG_M1_M9_misf_G1 | endoplasmic reticulum | - | - | -
dummyER_DSB_GPI_G6_OG_M1_M9_ER demanosylation_s_ERAD3A_sec_Mns1p_complex | 0.128486 H2O + dummyER_DSB_GPI_G6_OG_M1_M9_misf_G1 -> 0.128486 D-Mannose + dummyER_DSB_GPI_G6_OG_M1_M9_misf_G2 | endoplasmic reticulum | - | - | -
dummyER_DSB_GPI_G6_OG_M1_M9_ERNG_FL_NG_Htm1p_Pdi1P complex ER demanosylation | 0.128486 H2O + dummyER_DSB_GPI_G6_OG_M1_M9_misf_G2 -> 0.128486 D-Mannose + dummyER_DSB_GPI_G6_OG_M1_M9_misf_G3 | endoplasmic reticulum | - | - | -
dummyER DSB GPI G6 OG M1 M9 GPImisfoldII | 0.00866663 H2O + dummyER_DSB_GPI_G6_OG_M1_M9_misf_G3 -> 0.00866663 6-O-2-O-alpha-D-mannosyl-(1-2)-{alpha-D-mannosyl-2-O-((2-aminoethyl)phosphoryl)-(1-2)-alpha-D-mannosyl-(1-6)-2-O-((2-aminoethyl)phosphoryl)-alpha-D-mannosyl-(1-4)-alpha-D-glucosaminyl}-O-inositol-P-ceramide C (C26) + dummyER_DSB_GPI_G6_OG_M1_M9_misf_G4 | endoplasmic reticulum | - | - | -
dummyER_DSB_GPI_G6_OG_M1_M9_Survaliancecplx formation of misfoled protein_Yos9p_Hrd3p_Hrd1p_Usa1p_Der1p | dummyER_DSB_GPI_G6_OG_M1_M9_misf_G4 -> dummyER_DSB_GPI_G6_OG_M1_M9_misf_G5 | endoplasmic reticulum | - | - | -
dummyER DSB GPI G6 OG M1 M9 cycle accumulation sec pdi1p ero1p complex | 0.113053 Oxygen + 0.226107 Reduced glutathione + dummyER_DSB_GPI_G6_OG_M1_M9_misf -> 0.113053 H2O2 + 0.113053 Oxidized glutathione + dummyER_DSB_GPI_G6_OG_M1_M9_misf2 | endoplasmic reticulum | - | - | -
dummyER DSB GPI G6 OG M1 M9 cycle accumulation sec acc kar2p complex | dummyER_DSB_GPI_G6_OG_M1_M9_misf2 -> dummyER_DSB_GPI_G6_OG_M1_M9_misfolding_acc | endoplasmic reticulum | - | - | -
PAS_chr4_0261_GPI_G6_M9_Survaliancecplx formation of misfoled protein_Yos9p_Hrd3p_Hrd1p_Usa1p_Der1p | PAS_chr4_0261_GPI_G6_M9_misf_G4 -> PAS_chr4_0261_GPI_G6_M9_misf_G5 | endoplasmic reticulum | - | - | -
PAS chr4 0261 GPI G6 M9 cycle accumulation | PAS_chr4_0261_GPI_G6_M9_misf -> PAS_chr4_0261_GPI_G6_M9_misf2 | endoplasmic reticulum | - | - | -
PAS chr4 0261 GPI G6 M9 cycle accumulation sec acc kar2p complex | 100 ATP + 100 H2O + PAS_chr4_0261_GPI_G6_M9_misf2 -> 100 ADP + 100 Phosphate + 100 H+ + PAS_chr4_0261_GPI_G6_M9_misfolding_acc | endoplasmic reticulum | - | - | -
PAS_chr2-2_0350_GPI_G6_OG_M1_Survaliancecplx formation of misfoled protein_Yos9p_Hrd3p_Hrd1p_Usa1p_Der1p | PAS_chr2-2_0350_GPI_G6_OG_M1_misf_G4 -> PAS_chr2-2_0350_GPI_G6_OG_M1_misf_G5 | endoplasmic reticulum | - | - | -
PAS chr2-2 0350 GPI G6 OG M1 cycle accumulation | PAS_chr2-2_0350_GPI_G6_OG_M1_misf -> PAS_chr2-2_0350_GPI_G6_OG_M1_misf2 | endoplasmic reticulum | - | - | -
PAS chr2-2 0350 GPI G6 OG M1 cycle accumulation sec acc kar2p complex | 70 ATP + 70 H2O + PAS_chr2-2_0350_GPI_G6_OG_M1_misf2 -> 70 ADP + 70 Phosphate + 70 H+ + PAS_chr2-2_0350_GPI_G6_OG_M1_misfolding_acc | endoplasmic reticulum | - | - | -
PAS_chr2-2_0350_GPI_G6_OG_M1_COPII_GPI_ERGL1C_sec_Sec12p_Sar1p_Sec23p_Sec24p_Emp24p_Erp1p_Erp2p_Erv25p_Bos1p_Bet1p_complex Pre budding complex forming for GPI-anchored proteins | H2O + GTP + PAS_chr2-2_0350_GPI_G6_OG_M1 -> Phosphate + H+ + GDP + PAS_chr2-2_0350_GPI_G6_OG_M1_GPI_G1_COP | endoplasmic reticulum | - | - | -
PAS_chr2-2_0350_GPI_G6_OG_M1_COPII_GPI_ERGL1C_sec_Sec12p_Sar1p_Shl23p_Lst1p_Emp24p_Erp1p_Erp2p_Erv25p_Bos1p_Bet1p_complex Pre budding complex forming for GPI-anchored proteins | H2O + GTP + PAS_chr2-2_0350_GPI_G6_OG_M1 -> Phosphate + H+ + GDP + PAS_chr2-2_0350_GPI_G6_OG_M1_GPI_G1_COP | endoplasmic reticulum | - | - | -
PAS_chr1-3_0209_GPI_G6_Survaliancecplx formation of misfoled protein_Yos9p_Hrd3p_Hrd1p_Usa1p_Der1p | PAS_chr1-3_0209_GPI_G6_misf_G4 -> PAS_chr1-3_0209_GPI_G6_misf_G5 | endoplasmic reticulum | - | - | -
PAS chr1-3 0209 GPI G6 cycle accumulation | PAS_chr1-3_0209_GPI_G6_misf -> PAS_chr1-3_0209_GPI_G6_misf2 | endoplasmic reticulum | - | - | -
PAS chr1-3 0209 GPI G6 cycle accumulation sec acc kar2p complex | 70 ATP + 70 H2O + PAS_chr1-3_0209_GPI_G6_misf2 -> 70 ADP + 70 Phosphate + 70 H+ + PAS_chr1-3_0209_GPI_G6_misfolding_acc | endoplasmic reticulum | - | - | -
PAS_chr1-3_0209_GPI_G6_COPII_GPI_ERGL1C_sec_Sec12p_Sar1p_Sec23p_Sec24p_Emp24p_Erp1p_Erp2p_Erv25p_Bos1p_Bet1p_complex Pre budding complex forming for GPI-anchored proteins | H2O + GTP + PAS_chr1-3_0209_GPI_G6 -> Phosphate + H+ + GDP + PAS_chr1-3_0209_GPI_G6_GPI_G1_COP | endoplasmic reticulum | - | - | -
PAS_chr1-3_0209_GPI_G6_COPII_GPI_ERGL1C_sec_Sec12p_Sar1p_Shl23p_Lst1p_Emp24p_Erp1p_Erp2p_Erv25p_Bos1p_Bet1p_complex Pre budding complex forming for GPI-anchored proteins | H2O + GTP + PAS_chr1-3_0209_GPI_G6 -> Phosphate + H+ + GDP + PAS_chr1-3_0209_GPI_G6_GPI_G1_COP | endoplasmic reticulum | - | - | -
PAS chr1-3 0161 GPI G6 M9 sec Ubc6p Ubc7p Hrd1p Hrd3p Der1p complex | PAS_chr1-3_0161_GPI_G6_M9_misf_G4 -> PAS_chr1-3_0161_GPI_G6_M9_misf_G5 | endoplasmic reticulum | - | - | -
PAS chr1-3 0161 GPI G6 M9 ERADM2 sec Ubc6p Ubc7p Doa10p complex | PAS_chr1-3_0161_GPI_G6_M9_misf_G4 -> PAS_chr1-3_0161_GPI_G6_M9_misf_G5 | endoplasmic reticulum | - | - | -
PAS chr1-3 0161 GPI G6 M9 cycle accumulation | PAS_chr1-3_0161_GPI_G6_M9_misf -> PAS_chr1-3_0161_GPI_G6_M9_misf2 | endoplasmic reticulum | - | - | -
PAS chr1-3 0161 GPI G6 M9 cycle accumulation sec acc kar2p complex | 30 ATP + 30 H2O + PAS_chr1-3_0161_GPI_G6_M9_misf2 -> 30 ADP + 30 Phosphate + 30 H+ + PAS_chr1-3_0161_GPI_G6_M9_misfolding_acc | endoplasmic reticulum | - | - | -
PAS chr1-1 0437 GPI G6 sec Ubc6p Ubc7p Hrd1p Hrd3p Der1p complex | PAS_chr1-1_0437_GPI_G6_misf_G4 -> PAS_chr1-1_0437_GPI_G6_misf_G5 | endoplasmic reticulum | - | - | -
PAS chr1-1 0437 GPI G6 ERADM2 sec Ubc6p Ubc7p Doa10p complex | PAS_chr1-1_0437_GPI_G6_misf_G4 -> PAS_chr1-1_0437_GPI_G6_misf_G5 | endoplasmic reticulum | - | - | -
PAS chr1-1 0437 GPI G6 cycle accumulation | PAS_chr1-1_0437_GPI_G6_misf -> PAS_chr1-1_0437_GPI_G6_misf2 | endoplasmic reticulum | - | - | -
PAS chr1-1 0437 GPI G6 cycle accumulation sec acc kar2p complex | 60 ATP + 60 H2O + PAS_chr1-1_0437_GPI_G6_misf2 -> 60 ADP + 60 Phosphate + 60 H+ + PAS_chr1-1_0437_GPI_G6_misfolding_acc | endoplasmic reticulum | - | - | -
PAS_chr1-1_0437_GPI_G6_COPII_GPI_ERGL1C_sec_Sec12p_Sar1p_Sec23p_Sec24p_Emp24p_Erp1p_Erp2p_Erv25p_Bos1p_Bet1p_complex Pre budding complex forming for GPI-anchored proteins | H2O + GTP + PAS_chr1-1_0437_GPI_G6 -> Phosphate + H+ + GDP + PAS_chr1-1_0437_GPI_G6_GPI_G1_COP | endoplasmic reticulum | - | - | -
PAS_chr1-1_0437_GPI_G6_COPII_GPI_ERGL1C_sec_Sec12p_Sar1p_Shl23p_Lst1p_Emp24p_Erp1p_Erp2p_Erv25p_Bos1p_Bet1p_complex Pre budding complex forming for GPI-anchored proteins | H2O + GTP + PAS_chr1-1_0437_GPI_G6 -> Phosphate + H+ + GDP + PAS_chr1-1_0437_GPI_G6_GPI_G1_COP | endoplasmic reticulum | - | - | -
PAS chr4 0953 GPI G6 sec Ubc6p Ubc7p Hrd1p Hrd3p Der1p complex | PAS_chr4_0953_GPI_G6_misf_G4 -> PAS_chr4_0953_GPI_G6_misf_G5 | endoplasmic reticulum | - | - | -
PAS chr4 0953 GPI G6 ERADM2 sec Ubc6p Ubc7p Doa10p complex | PAS_chr4_0953_GPI_G6_misf_G4 -> PAS_chr4_0953_GPI_G6_misf_G5 | endoplasmic reticulum | - | - | -
PAS chr4 0953 GPI G6 cycle accumulation | PAS_chr4_0953_GPI_G6_misf -> PAS_chr4_0953_GPI_G6_misf2 | endoplasmic reticulum | - | - | -
PAS chr4 0953 GPI G6 cycle accumulation sec acc kar2p complex | 30 ATP + 30 H2O + PAS_chr4_0953_GPI_G6_misf2 -> 30 ADP + 30 Phosphate + 30 H+ + PAS_chr4_0953_GPI_G6_misfolding_acc | endoplasmic reticulum | - | - | -
PAS_chr4_0953_GPI_G6_COPII_GPI_ERGL1C_sec_Sec12p_Sar1p_Sec23p_Sec24p_Emp24p_Erp1p_Erp2p_Erv25p_Bos1p_Bet1p_complex Pre budding complex forming for GPI-anchored proteins | H2O + GTP + PAS_chr4_0953_GPI_G6 -> Phosphate + H+ + GDP + PAS_chr4_0953_GPI_G6_GPI_G1_COP | endoplasmic reticulum | - | - | -
PAS_chr4_0953_GPI_G6_COPII_GPI_ERGL1C_sec_Sec12p_Sar1p_Shl23p_Lst1p_Emp24p_Erp1p_Erp2p_Erv25p_Bos1p_Bet1p_complex Pre budding complex forming for GPI-anchored proteins | H2O + GTP + PAS_chr4_0953_GPI_G6 -> Phosphate + H+ + GDP + PAS_chr4_0953_GPI_G6_GPI_G1_COP | endoplasmic reticulum | - | - | -
PAS chr4 0610 GPI G6 sec Ubc6p Ubc7p Hrd1p Hrd3p Der1p complex | PAS_chr4_0610_GPI_G6_misf_G4 -> PAS_chr4_0610_GPI_G6_misf_G5 | endoplasmic reticulum | - | - | -
PAS chr4 0610 GPI G6 ERADM2 sec Ubc6p Ubc7p Doa10p complex | PAS_chr4_0610_GPI_G6_misf_G4 -> PAS_chr4_0610_GPI_G6_misf_G5 | endoplasmic reticulum | - | - | -
PAS chr4 0610 GPI G6 cycle accumulation | PAS_chr4_0610_GPI_G6_misf -> PAS_chr4_0610_GPI_G6_misf2 | endoplasmic reticulum | - | - | -
PAS chr4 0610 GPI G6 cycle accumulation sec acc kar2p complex | 80 ATP + 80 H2O + PAS_chr4_0610_GPI_G6_misf2 -> 80 ADP + 80 Phosphate + 80 H+ + PAS_chr4_0610_GPI_G6_misfolding_acc | endoplasmic reticulum | - | - | -
PAS_chr4_0610_GPI_G6_COPII_GPI_ERGL1C_sec_Sec12p_Sar1p_Sec23p_Sec24p_Emp24p_Erp1p_Erp2p_Erv25p_Bos1p_Bet1p_complex Pre budding complex forming for GPI-anchored proteins | H2O + GTP + PAS_chr4_0610_GPI_G6 -> Phosphate + H+ + GDP + PAS_chr4_0610_GPI_G6_GPI_G1_COP | endoplasmic reticulum | - | - | -
PAS_chr4_0610_GPI_G6_COPII_GPI_ERGL1C_sec_Sec12p_Sar1p_Shl23p_Lst1p_Emp24p_Erp1p_Erp2p_Erv25p_Bos1p_Bet1p_complex Pre budding complex forming for GPI-anchored proteins | H2O + GTP + PAS_chr4_0610_GPI_G6 -> Phosphate + H+ + GDP + PAS_chr4_0610_GPI_G6_GPI_G1_COP | endoplasmic reticulum | - | - | -
PAS_chr4_0153_GPI_G6_M9_Survaliancecplx formation of misfoled protein_Yos9p_Hrd3p_Hrd1p_Usa1p_Der1p | PAS_chr4_0153_GPI_G6_M9_misf_G4 -> PAS_chr4_0153_GPI_G6_M9_misf_G5 | endoplasmic reticulum | - | - | -
PAS chr4 0153 GPI G6 M9 cycle accumulation | PAS_chr4_0153_GPI_G6_M9_misf -> PAS_chr4_0153_GPI_G6_M9_misf2 | endoplasmic reticulum | - | - | -
PAS chr4 0153 GPI G6 M9 cycle accumulation sec acc kar2p complex | 160 ATP + 160 H2O + PAS_chr4_0153_GPI_G6_M9_misf2 -> 160 ADP + 160 Phosphate + 160 H+ + PAS_chr4_0153_GPI_G6_M9_misfolding_acc | endoplasmic reticulum | - | - | -
PAS_chr3_1236_GPI_G6_Survaliancecplx formation of misfoled protein_Yos9p_Hrd3p_Hrd1p_Usa1p_Der1p | PAS_chr3_1236_GPI_G6_misf_G4 -> PAS_chr3_1236_GPI_G6_misf_G5 | endoplasmic reticulum | - | - | -
PAS chr3 1236 GPI G6 cycle accumulation | PAS_chr3_1236_GPI_G6_misf -> PAS_chr3_1236_GPI_G6_misf2 | endoplasmic reticulum | - | - | -
PAS chr3 1236 GPI G6 cycle accumulation sec acc kar2p complex | 50 ATP + 50 H2O + PAS_chr3_1236_GPI_G6_misf2 -> 50 ADP + 50 Phosphate + 50 H+ + PAS_chr3_1236_GPI_G6_misfolding_acc | endoplasmic reticulum | - | - | -
PAS_chr3_1236_GPI_G6_COPII_GPI_ERGL1C_sec_Sec12p_Sar1p_Sec23p_Sec24p_Emp24p_Erp1p_Erp2p_Erv25p_Bos1p_Bet1p_complex Pre budding complex forming for GPI-anchored proteins | H2O + GTP + PAS_chr3_1236_GPI_G6 -> Phosphate + H+ + GDP + PAS_chr3_1236_GPI_G6_GPI_G1_COP | endoplasmic reticulum | - | - | -
PAS_chr3_1236_GPI_G6_COPII_GPI_ERGL1C_sec_Sec12p_Sar1p_Shl23p_Lst1p_Emp24p_Erp1p_Erp2p_Erv25p_Bos1p_Bet1p_complex Pre budding complex forming for GPI-anchored proteins | H2O + GTP + PAS_chr3_1236_GPI_G6 -> Phosphate + H+ + GDP + PAS_chr3_1236_GPI_G6_GPI_G1_COP | endoplasmic reticulum | - | - | -
PAS chr3 0467 GPI G6 M9 sec Ubc6p Ubc7p Hrd1p Hrd3p Der1p complex | PAS_chr3_0467_GPI_G6_M9_misf_G4 -> PAS_chr3_0467_GPI_G6_M9_misf_G5 | endoplasmic reticulum | - | - | -
PAS chr3 0467 GPI G6 M9 ERADM2 sec Ubc6p Ubc7p Doa10p complex | PAS_chr3_0467_GPI_G6_M9_misf_G4 -> PAS_chr3_0467_GPI_G6_M9_misf_G5 | endoplasmic reticulum | - | - | -
PAS chr3 0467 GPI G6 M9 cycle accumulation | PAS_chr3_0467_GPI_G6_M9_misf -> PAS_chr3_0467_GPI_G6_M9_misf2 | endoplasmic reticulum | - | - | -
PAS chr3 0467 GPI G6 M9 cycle accumulation sec acc kar2p complex | 130 ATP + 130 H2O + PAS_chr3_0467_GPI_G6_M9_misf2 -> 130 ADP + 130 Phosphate + 130 H+ + PAS_chr3_0467_GPI_G6_M9_misfolding_acc | endoplasmic reticulum | - | - | -
PAS chr3 0369 GPI G6 sec Ubc6p Ubc7p Hrd1p Hrd3p Der1p complex | PAS_chr3_0369_GPI_G6_misf_G4 -> PAS_chr3_0369_GPI_G6_misf_G5 | endoplasmic reticulum | - | - | -
PAS chr3 0369 GPI G6 ERADM2 sec Ubc6p Ubc7p Doa10p complex | PAS_chr3_0369_GPI_G6_misf_G4 -> PAS_chr3_0369_GPI_G6_misf_G5 | endoplasmic reticulum | - | - | -
PAS chr3 0369 GPI G6 cycle accumulation | PAS_chr3_0369_GPI_G6_misf -> PAS_chr3_0369_GPI_G6_misf2 | endoplasmic reticulum | - | - | -
PAS chr3 0369 GPI G6 cycle accumulation sec acc kar2p complex | 130 ATP + 130 H2O + PAS_chr3_0369_GPI_G6_misf2 -> 130 ADP + 130 Phosphate + 130 H+ + PAS_chr3_0369_GPI_G6_misfolding_acc | endoplasmic reticulum | - | - | -
PAS_chr3_0369_GPI_G6_COPII_GPI_ERGL1C_sec_Sec12p_Sar1p_Sec23p_Sec24p_Emp24p_Erp1p_Erp2p_Erv25p_Bos1p_Bet1p_complex Pre budding complex forming for GPI-anchored proteins | H2O + GTP + PAS_chr3_0369_GPI_G6 -> Phosphate + H+ + GDP + PAS_chr3_0369_GPI_G6_GPI_G1_COP | endoplasmic reticulum | - | - | -
PAS_chr3_0369_GPI_G6_COPII_GPI_ERGL1C_sec_Sec12p_Sar1p_Shl23p_Lst1p_Emp24p_Erp1p_Erp2p_Erv25p_Bos1p_Bet1p_complex Pre budding complex forming for GPI-anchored proteins | H2O + GTP + PAS_chr3_0369_GPI_G6 -> Phosphate + H+ + GDP + PAS_chr3_0369_GPI_G6_GPI_G1_COP | endoplasmic reticulum | - | - | -
PAS_chr3_0306_GPI_G6_Survaliancecplx formation of misfoled protein_Yos9p_Hrd3p_Hrd1p_Usa1p_Der1p | PAS_chr3_0306_GPI_G6_misf_G4 -> PAS_chr3_0306_GPI_G6_misf_G5 | endoplasmic reticulum | - | - | -
PAS chr3 0306 GPI G6 cycle accumulation | PAS_chr3_0306_GPI_G6_misf -> PAS_chr3_0306_GPI_G6_misf2 | endoplasmic reticulum | - | - | -
PAS chr3 0306 GPI G6 cycle accumulation sec acc kar2p complex | 150 ATP + 150 H2O + PAS_chr3_0306_GPI_G6_misf2 -> 150 ADP + 150 Phosphate + 150 H+ + PAS_chr3_0306_GPI_G6_misfolding_acc | endoplasmic reticulum | - | - | -
PAS_chr3_0306_GPI_G6_COPII_GPI_ERGL1C_sec_Sec12p_Sar1p_Sec23p_Sec24p_Emp24p_Erp1p_Erp2p_Erv25p_Bos1p_Bet1p_complex Pre budding complex forming for GPI-anchored proteins | H2O + GTP + PAS_chr3_0306_GPI_G6 -> Phosphate + H+ + GDP + PAS_chr3_0306_GPI_G6_GPI_G1_COP | endoplasmic reticulum | - | - | -
PAS_chr3_0306_GPI_G6_COPII_GPI_ERGL1C_sec_Sec12p_Sar1p_Shl23p_Lst1p_Emp24p_Erp1p_Erp2p_Erv25p_Bos1p_Bet1p_complex Pre budding complex forming for GPI-anchored proteins | H2O + GTP + PAS_chr3_0306_GPI_G6 -> Phosphate + H+ + GDP + PAS_chr3_0306_GPI_G6_GPI_G1_COP | endoplasmic reticulum | - | - | -
PAS_chr3_0291_GPI_G6_Survaliancecplx formation of misfoled protein_Yos9p_Hrd3p_Hrd1p_Usa1p_Der1p | PAS_chr3_0291_GPI_G6_misf_G4 -> PAS_chr3_0291_GPI_G6_misf_G5 | endoplasmic reticulum | - | - | -
PAS chr3 0291 GPI G6 cycle accumulation | PAS_chr3_0291_GPI_G6_misf -> PAS_chr3_0291_GPI_G6_misf2 | endoplasmic reticulum | - | - | -
PAS chr3 0291 GPI G6 cycle accumulation sec acc kar2p complex | 90 ATP + 90 H2O + PAS_chr3_0291_GPI_G6_misf2 -> 90 ADP + 90 Phosphate + 90 H+ + PAS_chr3_0291_GPI_G6_misfolding_acc | endoplasmic reticulum | - | - | -
PAS_chr3_0291_GPI_G6_COPII_GPI_ERGL1C_sec_Sec12p_Sar1p_Sec23p_Sec24p_Emp24p_Erp1p_Erp2p_Erv25p_Bos1p_Bet1p_complex Pre budding complex forming for GPI-anchored proteins | H2O + GTP + PAS_chr3_0291_GPI_G6 -> Phosphate + H+ + GDP + PAS_chr3_0291_GPI_G6_GPI_G1_COP | endoplasmic reticulum | - | - | -
PAS_chr3_0291_GPI_G6_COPII_GPI_ERGL1C_sec_Sec12p_Sar1p_Shl23p_Lst1p_Emp24p_Erp1p_Erp2p_Erv25p_Bos1p_Bet1p_complex Pre budding complex forming for GPI-anchored proteins | H2O + GTP + PAS_chr3_0291_GPI_G6 -> Phosphate + H+ + GDP + PAS_chr3_0291_GPI_G6_GPI_G1_COP | endoplasmic reticulum | - | - | -
PAS chr2-2 0346 GPI G6 sec Ubc6p Ubc7p Hrd1p Hrd3p Der1p complex | PAS_chr2-2_0346_GPI_G6_misf_G4 -> PAS_chr2-2_0346_GPI_G6_misf_G5 | endoplasmic reticulum | - | - | -
PAS chr2-2 0346 GPI G6 ERADM2 sec Ubc6p Ubc7p Doa10p complex | PAS_chr2-2_0346_GPI_G6_misf_G4 -> PAS_chr2-2_0346_GPI_G6_misf_G5 | endoplasmic reticulum | - | - | -
PAS chr2-2 0346 GPI G6 cycle accumulation | PAS_chr2-2_0346_GPI_G6_misf -> PAS_chr2-2_0346_GPI_G6_misf2 | endoplasmic reticulum | - | - | -
PAS chr2-2 0346 GPI G6 cycle accumulation sec acc kar2p complex | 30 ATP + 30 H2O + PAS_chr2-2_0346_GPI_G6_misf2 -> 30 ADP + 30 Phosphate + 30 H+ + PAS_chr2-2_0346_GPI_G6_misfolding_acc | endoplasmic reticulum | - | - | -
PAS_chr2-2_0346_GPI_G6_COPII_GPI_ERGL1C_sec_Sec12p_Sar1p_Sec23p_Sec24p_Emp24p_Erp1p_Erp2p_Erv25p_Bos1p_Bet1p_complex Pre budding complex forming for GPI-anchored proteins | H2O + GTP + PAS_chr2-2_0346_GPI_G6 -> Phosphate + H+ + GDP + PAS_chr2-2_0346_GPI_G6_GPI_G1_COP | endoplasmic reticulum | - | - | -
PAS_chr2-2_0346_GPI_G6_COPII_GPI_ERGL1C_sec_Sec12p_Sar1p_Shl23p_Lst1p_Emp24p_Erp1p_Erp2p_Erv25p_Bos1p_Bet1p_complex Pre budding complex forming for GPI-anchored proteins | H2O + GTP + PAS_chr2-2_0346_GPI_G6 -> Phosphate + H+ + GDP + PAS_chr2-2_0346_GPI_G6_GPI_G1_COP | endoplasmic reticulum | - | - | -
PAS_chr2-2_0160_GPI_G6_M9_Survaliancecplx formation of misfoled protein_Yos9p_Hrd3p_Hrd1p_Usa1p_Der1p | PAS_chr2-2_0160_GPI_G6_M9_misf_G4 -> PAS_chr2-2_0160_GPI_G6_M9_misf_G5 | endoplasmic reticulum | - | - | -
PAS chr2-2 0160 GPI G6 M9 cycle accumulation | PAS_chr2-2_0160_GPI_G6_M9_misf -> PAS_chr2-2_0160_GPI_G6_M9_misf2 | endoplasmic reticulum | - | - | -
PAS chr2-2 0160 GPI G6 M9 cycle accumulation sec acc kar2p complex | 120 ATP + 120 H2O + PAS_chr2-2_0160_GPI_G6_M9_misf2 -> 120 ADP + 120 Phosphate + 120 H+ + PAS_chr2-2_0160_GPI_G6_M9_misfolding_acc | endoplasmic reticulum | - | - | -
PAS_chr2-1_0257_GPI_G6_OG_M1_M9_Survaliancecplx formation of misfoled protein_Yos9p_Hrd3p_Hrd1p_Usa1p_Der1p | PAS_chr2-1_0257_GPI_G6_OG_M1_M9_misf_G4 -> PAS_chr2-1_0257_GPI_G6_OG_M1_M9_misf_G5 | endoplasmic reticulum | - | - | -
PAS chr2-1 0257 GPI G6 OG M1 M9 cycle accumulation | PAS_chr2-1_0257_GPI_G6_OG_M1_M9_misf -> PAS_chr2-1_0257_GPI_G6_OG_M1_M9_misf2 | endoplasmic reticulum | - | - | -
PAS chr2-1 0257 GPI G6 OG M1 M9 cycle accumulation sec acc kar2p complex | 110 ATP + 110 H2O + PAS_chr2-1_0257_GPI_G6_OG_M1_M9_misf2 -> 110 ADP + 110 Phosphate + 110 H+ + PAS_chr2-1_0257_GPI_G6_OG_M1_M9_misfolding_acc | endoplasmic reticulum | - | - | -
PAS_chr1-4_0064_GPI_G6_M9_Survaliancecplx formation of misfoled protein_Yos9p_Hrd3p_Hrd1p_Usa1p_Der1p | PAS_chr1-4_0064_GPI_G6_M9_misf_G4 -> PAS_chr1-4_0064_GPI_G6_M9_misf_G5 | endoplasmic reticulum | - | - | -
PAS chr1-4 0064 GPI G6 M9 cycle accumulation | PAS_chr1-4_0064_GPI_G6_M9_misf -> PAS_chr1-4_0064_GPI_G6_M9_misf2 | endoplasmic reticulum | - | - | -
PAS chr1-4 0064 GPI G6 M9 cycle accumulation sec acc kar2p complex | 130 ATP + 130 H2O + PAS_chr1-4_0064_GPI_G6_M9_misf2 -> 130 ADP + 130 Phosphate + 130 H+ + PAS_chr1-4_0064_GPI_G6_M9_misfolding_acc | endoplasmic reticulum | - | - | -
PAS chr1-1 0459 GPI G6 sec Ubc6p Ubc7p Hrd1p Hrd3p Der1p complex | PAS_chr1-1_0459_GPI_G6_misf_G4 -> PAS_chr1-1_0459_GPI_G6_misf_G5 | endoplasmic reticulum | - | - | -
PAS chr1-1 0459 GPI G6 ERADM2 sec Ubc6p Ubc7p Doa10p complex | PAS_chr1-1_0459_GPI_G6_misf_G4 -> PAS_chr1-1_0459_GPI_G6_misf_G5 | endoplasmic reticulum | - | - | -
PAS chr1-1 0459 GPI G6 cycle accumulation | PAS_chr1-1_0459_GPI_G6_misf -> PAS_chr1-1_0459_GPI_G6_misf2 | endoplasmic reticulum | - | - | -
PAS chr1-1 0459 GPI G6 cycle accumulation sec acc kar2p complex | 70 ATP + 70 H2O + PAS_chr1-1_0459_GPI_G6_misf2 -> 70 ADP + 70 Phosphate + 70 H+ + PAS_chr1-1_0459_GPI_G6_misfolding_acc | endoplasmic reticulum | - | - | -
PAS_chr1-1_0459_GPI_G6_COPII_GPI_ERGL1C_sec_Sec12p_Sar1p_Sec23p_Sec24p_Emp24p_Erp1p_Erp2p_Erv25p_Bos1p_Bet1p_complex Pre budding complex forming for GPI-anchored proteins | H2O + GTP + PAS_chr1-1_0459_GPI_G6 -> Phosphate + H+ + GDP + PAS_chr1-1_0459_GPI_G6_GPI_G1_COP | endoplasmic reticulum | - | - | -
PAS_chr1-1_0459_GPI_G6_COPII_GPI_ERGL1C_sec_Sec12p_Sar1p_Shl23p_Lst1p_Emp24p_Erp1p_Erp2p_Erv25p_Bos1p_Bet1p_complex Pre budding complex forming for GPI-anchored proteins | H2O + GTP + PAS_chr1-1_0459_GPI_G6 -> Phosphate + H+ + GDP + PAS_chr1-1_0459_GPI_G6_GPI_G1_COP | endoplasmic reticulum | - | - | -
PAS_chr1-3_0226_GPI_G6_M9_Survaliancecplx formation of misfoled protein_Yos9p_Hrd3p_Hrd1p_Usa1p_Der1p | PAS_chr1-3_0226_GPI_G6_M9_misf_G4 -> PAS_chr1-3_0226_GPI_G6_M9_misf_G5 | endoplasmic reticulum | - | - | -
PAS chr1-3 0226 GPI G6 M9 cycle accumulation | PAS_chr1-3_0226_GPI_G6_M9_misf -> PAS_chr1-3_0226_GPI_G6_M9_misf2 | endoplasmic reticulum | - | - | -
PAS chr1-3 0226 GPI G6 M9 cycle accumulation sec acc kar2p complex | 130 ATP + 130 H2O + PAS_chr1-3_0226_GPI_G6_M9_misf2 -> 130 ADP + 130 Phosphate + 130 H+ + PAS_chr1-3_0226_GPI_G6_M9_misfolding_acc | endoplasmic reticulum | - | - | -
PAS_chr1-4_0064_GPI_the luminal part of the protein is attached to a GPI anchor via a phosphoethanolaminethe luminal part of the protein is attached to a GPI anchor via a phosphoethanolamine_GPIR_complex | 6-O-2-O-((2-aminoethyl)phosphoryl)-alpha-D-mannosyl-(1-2)-{alpha-D-mannosyl-2-O-((2-aminoethyl)phosphoryl)-(1-2)-alpha-D-mannosyl-(1-6)-2-O-((2-aminoethyl)phosphoryl)-alpha-D-mannosyl-(1-4)-alpha-D-glucosaminyl}-O-acyl-1-phosphatidyl-1D-myo-inositol + PAS_chr1-4_0064 -> H2O + PAS_chr1-4_0064_GPI_G1 | endoplasmic reticulum | - | - | -
PAS_chr1-4_0064_GPI_removes the acyl chain from the inositol_Bst1p | PAS_chr1-4_0064_GPI_G1 -> hdca + PAS_chr1-4_0064_GPI_G2 | endoplasmic reticulum | - | - | -
PAS_chr1-4_0064_GPI_removal of the unsaturated acyl chain at the sn-2 position of diacylglycerol to form lyso-GPI_Per1p | H2O + PAS_chr1-4_0064_GPI_G2 -> ocdcea + PAS_chr1-4_0064_GPI_G3 | endoplasmic reticulum | - | - | -
PAS_chr1-4_0064_GPI_C26 saturated acyl chain is transferred to the sn-2 position_Gup1p | Hexacosanoyl-CoA + PAS_chr1-4_0064_GPI_G3 -> H+ + CoA + PAS_chr1-4_0064_GPI_G4 | endoplasmic reticulum | - | - | -
PAS_chr1-4_0064_GPI_the lipid moiety is further changed to ceramide consisting of PHS with a hydroxy-C26 fatty acid_Cwh43p_Las21p_Mcd4p_complex | Ceramide 3 Phytosphingosinen C260OH C44H89NO5 + PAS_chr1-4_0064_GPI_G4 -> 1,2-Diacylglycerol, yeast-specific + PAS_chr1-4_0064_GPI_G5 | endoplasmic reticulum | - | - | -
PAS_chr1-4_0064_GPI_removes a PEtN on the second mannose_Ted1p | H2O + PAS_chr1-4_0064_GPI_G5 -> ethamp + PAS_chr1-4_0064_GPI_G6 | endoplasmic reticulum | - | - | -
PAS_chr2-1_0257_GPI_the luminal part of the protein is attached to a GPI anchor via a phosphoethanolaminethe luminal part of the protein is attached to a GPI anchor via a phosphoethanolamine_GPIR_complex | 6-O-2-O-((2-aminoethyl)phosphoryl)-alpha-D-mannosyl-(1-2)-{alpha-D-mannosyl-2-O-((2-aminoethyl)phosphoryl)-(1-2)-alpha-D-mannosyl-(1-6)-2-O-((2-aminoethyl)phosphoryl)-alpha-D-mannosyl-(1-4)-alpha-D-glucosaminyl}-O-acyl-1-phosphatidyl-1D-myo-inositol + PAS_chr2-1_0257 -> H2O + PAS_chr2-1_0257_GPI_G1 | endoplasmic reticulum | - | - | -
PAS_chr2-1_0257_GPI_removes the acyl chain from the inositol_Bst1p | PAS_chr2-1_0257_GPI_G1 -> hdca + PAS_chr2-1_0257_GPI_G2 | endoplasmic reticulum | - | - | -
PAS_chr2-1_0257_GPI_removal of the unsaturated acyl chain at the sn-2 position of diacylglycerol to form lyso-GPI_Per1p | H2O + PAS_chr2-1_0257_GPI_G2 -> ocdcea + PAS_chr2-1_0257_GPI_G3 | endoplasmic reticulum | - | - | -
PAS_chr2-1_0257_GPI_C26 saturated acyl chain is transferred to the sn-2 position_Gup1p | Hexacosanoyl-CoA + PAS_chr2-1_0257_GPI_G3 -> H+ + CoA + PAS_chr2-1_0257_GPI_G4 | endoplasmic reticulum | - | - | -
PAS_chr2-1_0257_GPI_the lipid moiety is further changed to ceramide consisting of PHS with a hydroxy-C26 fatty acid_Cwh43p_Las21p_Mcd4p_complex | Ceramide 3 Phytosphingosinen C260OH C44H89NO5 + PAS_chr2-1_0257_GPI_G4 -> 1,2-Diacylglycerol, yeast-specific + PAS_chr2-1_0257_GPI_G5 | endoplasmic reticulum | - | - | -
PAS_chr2-1_0257_GPI_removes a PEtN on the second mannose_Ted1p | H2O + PAS_chr2-1_0257_GPI_G5 -> ethamp + PAS_chr2-1_0257_GPI_G6 | endoplasmic reticulum | - | - | -
PAS_chr2-2_0160_GPI_the luminal part of the protein is attached to a GPI anchor via a phosphoethanolaminethe luminal part of the protein is attached to a GPI anchor via a phosphoethanolamine_GPIR_complex | 6-O-2-O-((2-aminoethyl)phosphoryl)-alpha-D-mannosyl-(1-2)-{alpha-D-mannosyl-2-O-((2-aminoethyl)phosphoryl)-(1-2)-alpha-D-mannosyl-(1-6)-2-O-((2-aminoethyl)phosphoryl)-alpha-D-mannosyl-(1-4)-alpha-D-glucosaminyl}-O-acyl-1-phosphatidyl-1D-myo-inositol + PAS_chr2-2_0160 -> H2O + PAS_chr2-2_0160_GPI_G1 | endoplasmic reticulum | - | - | -
PAS_chr2-2_0160_GPI_removes the acyl chain from the inositol_Bst1p | PAS_chr2-2_0160_GPI_G1 -> hdca + PAS_chr2-2_0160_GPI_G2 | endoplasmic reticulum | - | - | -
PAS_chr2-2_0160_GPI_removal of the unsaturated acyl chain at the sn-2 position of diacylglycerol to form lyso-GPI_Per1p | H2O + PAS_chr2-2_0160_GPI_G2 -> ocdcea + PAS_chr2-2_0160_GPI_G3 | endoplasmic reticulum | - | - | -
PAS_chr2-2_0160_GPI_C26 saturated acyl chain is transferred to the sn-2 position_Gup1p | Hexacosanoyl-CoA + PAS_chr2-2_0160_GPI_G3 -> H+ + CoA + PAS_chr2-2_0160_GPI_G4 | endoplasmic reticulum | - | - | -
PAS_chr2-2_0160_GPI_the lipid moiety is further changed to ceramide consisting of PHS with a hydroxy-C26 fatty acid_Cwh43p_Las21p_Mcd4p_complex | Ceramide 3 Phytosphingosinen C260OH C44H89NO5 + PAS_chr2-2_0160_GPI_G4 -> 1,2-Diacylglycerol, yeast-specific + PAS_chr2-2_0160_GPI_G5 | endoplasmic reticulum | - | - | -
PAS_chr2-2_0160_GPI_removes a PEtN on the second mannose_Ted1p | H2O + PAS_chr2-2_0160_GPI_G5 -> ethamp + PAS_chr2-2_0160_GPI_G6 | endoplasmic reticulum | - | - | -